Lactococcus lactis subsp. cremoris MG1363_GCF_000009425.1.seed (wupeng1998/PEAR): Pyrimidine metabolism
Organism: Lactococcus cremoris subsp. cremoris MG1363
53 reactions and 29 genes.
The model file names no subsystems; reactions are grouped by the subsystem or pathway that their identifiers have in BiGG, VMH, KEGG or MetaCyc, so a group may be only a fragment of its pathway.

1. ATP:CMP phosphotransferase, EC 2.7.4.14, 2.7.4.25
   ATP + CMP + H+ <-> ADP + CDP  (cytosol)
   Genes: WP_011834720.1

2. 2'-Deoxycytidine diphosphate:oxidized-thioredoxin 2'-oxidoreductase, EC 1.17.4.1
   CDP + trdrd -> H2O + dCDP + trdox  (cytosol)
   Genes: WP_011675984.1 and WP_011835382.1 and WP_011835383.1

3. ATP:dCMP phosphotransferase, EC 2.7.4.14, 2.7.4.25
   ATP + H+ + dCMP <-> ADP + dCDP  (cytosol)
   Genes: WP_011834720.1

4. dCTP:cytidine 5'-phosphotransferase, EC 2.7.1.48
   dCTP + Cytidine <-> CMP + H+ + dCDP  (cytosol)
   Genes: WP_011676564.1

5. dCTP:uridine 5'-phosphotransferase, EC 2.7.1.48
   Uridine + dCTP <-> H+ + UMP + dCDP  (cytosol)
   Genes: WP_011676564.1

6. dATP:uridine 5'-phosphotransferase, EC 2.7.1.48
   dATP + Uridine <-> H+ + UMP + dADP  (cytosol)
   Genes: WP_011676564.1

7. dGTP:uridine 5'-phosphotransferase, EC 2.7.1.48
   dGTP + Uridine <-> H+ + UMP + dGDP  (cytosol)
   Genes: WP_011676564.1

8. ATP:UMP phosphotransferase, EC 2.7.4.14, 2.7.4.22, 2.7.4.4
   ATP + H+ + UMP <-> ADP + UDP  (cytosol)
   Genes: WP_004254608.1

9. dUTP:uridine 5'-phosphotransferase, EC 2.7.1.48
   Uridine + dUTP <-> H+ + UMP + dUDP  (cytosol)
   Genes: WP_011676564.1

10. ITP:uridine 5'-phosphotransferase, EC 2.7.1.48
   ITP + Uridine <-> H+ + IDP + UMP  (cytosol)
   Genes: WP_011676564.1

11. ITP:cytidine 5'-phosphotransferase, EC 2.7.1.48
   ITP + Cytidine <-> CMP + H+ + IDP  (cytosol)
   Genes: WP_011676564.1

12. dUTP:cytidine 5'-phosphotransferase, EC 2.7.1.48
   dUTP + Cytidine <-> CMP + H+ + dUDP  (cytosol)
   Genes: WP_011676564.1

13. ATP:dUMP phosphotransferase, EC 2.7.4.4, 2.7.4.9
   ATP + H+ + dUMP <-> ADP + dUDP  (cytosol)
   Genes: WP_011834462.1

14. dGTP:cytidine 5'-phosphotransferase, EC 2.7.1.48
   dGTP + Cytidine <-> CMP + H+ + dGDP  (cytosol)
   Genes: WP_011676564.1

15. dATP:cytidine 5'-phosphotransferase, EC 2.7.1.48
   dATP + Cytidine <-> CMP + H+ + dADP  (cytosol)
   Genes: WP_011676564.1

16. NADPH:oxidized-thioredoxin oxidoreductase, EC 1.6.4.5, 1.8.1.9
   NADPH + H+ + trdox <-> NADP + trdrd  (cytosol)
   Genes: WP_011835420.1 or WP_011834757.1

17. 2'-Deoxyuridine 5'-triphosphate:oxydized-thioredoxin 2'-oxidoreductase, EC 1.17.4.2
   CTP + trdrd -> H2O + dCTP + trdox  (cytosol)
   Genes: WP_011834354.1

18. 2'-Deoxyuridine 5'-triphosphate:oxydized-thioredoxin 2'-oxidoreductase, EC 1.17.4.2
   UTP + trdrd -> H2O + dUTP + trdox  (cytosol)
   Genes: WP_011834354.1

19. dUTP nucleotidohydrolase, EC 3.6.1.19, 3.6.1.23
   H2O + dUTP -> PPi + 2 H+ + dUMP  (cytosol)
   Genes: WP_011834277.1

20. 5,10-Methylenetetrahydrofolate:dUMP C-methyltransferase, EC 2.1.1.45
   5-10-Methylenetetrahydrofolate + dUMP -> dTMP + Dihydrofolate  (cytosol)
   Genes: WP_011834905.1

21. ATP:dTMP phosphotransferase, EC 2.7.4.12, 2.7.4.13, 2.7.4.9
   ATP + H+ + dTMP <-> ADP + dTDP  (cytosol)
   Genes: WP_011834462.1

22. ATP:dTDP phosphotransferase, EC 2.7.4.6
   ATP + dTDP -> ADP + TTP  (cytosol)

23. dTTP:uridine 5'-phosphotransferase, EC 2.7.1.48
   Uridine + TTP -> H+ + UMP + dTDP  (cytosol)
   Genes: WP_011676564.1

24. dTTP:cytidine 5'-phosphotransferase, EC 2.7.1.48
   TTP + Cytidine -> CMP + H+ + dTDP  (cytosol)
   Genes: WP_011676564.1

25. 2'-Deoxyuridine 5'-diphosphate:oxidized-thioredoxin 2'-oxidoreductase, EC 1.17.4.1
   UDP + trdrd -> H2O + dUDP + trdox  (cytosol)
   Genes: WP_011675984.1 and WP_011835382.1 and WP_011835383.1

26. ATP:CDP phosphotransferase, EC 2.7.4.6
   ATP + CDP -> ADP + CTP  (cytosol)

27. dCMP aminohydrolase, EC 3.5.4.12
   H2O + H+ + dCMP -> NH3 + dUMP  (cytosol)
   Genes: WP_011676252.1

28. (S)-Dihydroorotate amidohydrolase, EC 3.5.2.3
   H2O + S-Dihydroorotate <-> H+ + N-Carbamoyl-L-aspartate  (cytosol)
   Genes: WP_011835353.1

29. GTP:cytidine 5'-phosphotransferase, EC 2.7.1.-, 2.7.1.48
   GTP + Cytidine -> GDP + CMP + H+  (cytosol)
   Genes: WP_011676564.1

30. 2',3'-Cyclic CMP 3'-nucleotidohydrolase, EC 3.1.4.16
   H2O + 2',3'-Cyclic CMP -> H+ + 3'-CMP  (cytosol)
   Genes: WP_014734915.1

31. thymidine:phosphate deoxy-alpha-D-ribosyltransferase, EC 2.4.2.2, 2.4.2.4
   Phosphate + Thymidine <-> Thymine + deoxyribose-1-phosphate  (cytosol)
   Genes: WP_011834978.1

32. deoxyuridine:orthophosphate 2-deoxy-D-ribosyltransferase, EC 2.4.2.1, 2.4.2.23, 2.4.2.3
   Phosphate + Deoxyuridine <-> Uracil + deoxyribose-1-phosphate  (cytosol)
   Genes: WP_011834978.1 or WP_011675883.1

33. UMP:diphosphate phospho-alpha-D-ribosyltransferase, EC 2.4.2.9
   Uracil + PRPP -> PPi + H+ + UMP  (cytosol)
   Genes: WP_011676642.1 and WP_011835873.1

34. Uridine:phosphate alpha-D-ribosyltransferase, EC 2.4.2.2, 2.4.2.3
   Phosphate + Uridine <-> Uracil + Ribose 1-phosphate  (cytosol)
   Genes: WP_011834978.1

35. Cytidine:orthophosphate alpha-D-ribosyltransferase, EC 2.4.2.2
   Phosphate + Cytidine <-> Cytosine + Ribose 1-phosphate  (cytosol)
   Genes: WP_011834978.1

36. 2',3'-Cyclic UMP 3'-nucleotidohydrolase, EC 3.1.4.16
   H2O + 2',3'-Cyclic UMP -> H+ + 3'-UMP  (cytosol)
   Genes: WP_014734915.1

37. hydrogen-carbonate:L-glutamine amido-ligase (ADP-forming, carbamate-phosphorylating), EC 6.3.5.5
   H2O + 2 ATP + L-Glutamine + H2CO3 -> 2 ADP + Phosphate + L-Glutamate + 2 H+ + Carbamoylphosphate  (cytosol)
   Genes: WP_011834997.1 and WP_011834852.1

38. Carbamoyl-phosphate:L-aspartate carbamoyltransferase, EC 2.1.3.2
   L-Aspartate + Carbamoylphosphate -> Phosphate + H+ + N-Carbamoyl-L-aspartate  (cytosol)
   Genes: WP_011834851.1

39. ATP:cytidine 5'-phosphotransferase, EC 2.7.1.-, 2.7.1.213, 2.7.1.48
   ATP + Cytidine -> ADP + CMP + H+  (cytosol)
   Genes: WP_011676564.1

40. (S)-dihydroorotate:NAD+ oxidoreductase, EC 1.3.1.14, 1.3.3.2
   NAD + S-Dihydroorotate <-> NADH + H+ + Orotate  (cytosol)
   Genes: WP_011835013.1 or WP_011835014.1

41. Orotidine-5'-phosphate:diphosphate phospho-alpha-D-ribosyl-transferase, EC 2.4.2.10
   PRPP + Orotate -> PPi + H+ + Orotidylic acid  (cytosol)
   Genes: WP_011835354.1

42. orotidine-5'-phosphate carboxy-lyase (UMP-forming), EC 4.1.1.23
   H+ + Orotidylic acid -> CO2 + UMP  (cytosol)
   Genes: WP_011835015.1

43. ATP:thymidine 5'-phosphotransferase, EC 2.7.1.21
   ATP + Thymidine -> ADP + H+ + dTMP  (cytosol)
   Genes: WP_011675593.1

44. Deoxycytidine aminohydrolase, EC 3.5.4.14, 3.5.4.5
   H2O + H+ + Deoxycytidine -> NH3 + Deoxyuridine  (cytosol)
   Genes: WP_011676395.1

45. ATP:deoxyuridine 5'-phosphotransferase, EC 2.7.1.21
   ATP + Deoxyuridine -> ADP + H+ + dUMP  (cytosol)
   Genes: WP_011675593.1

46. Cytidine aminohydrolase, EC 3.5.4.5
   H2O + H+ + Cytidine -> NH3 + Uridine  (cytosol)
   Genes: WP_011676395.1

47. UTP:uridine 5'-phosphotransferase, EC 2.7.1.48
   UTP + Uridine -> UDP + H+ + UMP  (cytosol)
   Genes: WP_011676564.1

48. GTP:uridine 5'-phosphotransferase, EC 2.7.1.48
   GTP + Uridine -> GDP + H+ + UMP  (cytosol)
   Genes: WP_011676564.1

49. ATP:uridine 5'-phosphotransferase, EC 2.7.1.48
   ATP + Uridine -> ADP + H+ + UMP  (cytosol)
   Genes: WP_011676564.1

50. ATP:UDP phosphotransferase, EC 2.7.4.6
   ATP + UDP -> ADP + UTP  (cytosol)

51. UTP:L-glutamine amido-ligase (ADP-forming), EC 6.3.4.2
   H2O + ATP + L-Glutamine + UTP -> ADP + Phosphate + L-Glutamate + CTP + 2 H+  (cytosol)
   Genes: WP_011834508.1

52. UTP:ammonia ligase(ADP-forming), EC 6.3.4.2
   ATP + NH3 + UTP -> ADP + Phosphate + CTP + 2 H+  (cytosol)
   Genes: WP_011834508.1

53. UTP:cytidine 5'-phosphotransferase, EC 2.7.1.48
   UTP + Cytidine -> UDP + CMP + H+  (cytosol)
   Genes: WP_011676564.1

Genes: WP_011834720.1, WP_011676564.1, WP_011834354.1, WP_011835015.1, WP_011676252.1, WP_011835354.1, WP_011835353.1, WP_014734915.1, WP_011834978.1, WP_011675593.1, WP_011676642.1, WP_011835873.1, WP_011834508.1, WP_011834851.1, WP_011834997.1, WP_011834852.1, WP_011835013.1, WP_011835014.1, WP_011834462.1, WP_011676395.1, WP_011675984.1, WP_011835382.1, WP_011835383.1, WP_004254608.1, WP_011675883.1, WP_011834277.1, WP_011835420.1, WP_011834757.1, WP_011834905.1